One subsystem of Path2Models BMID000000141068, a genome-scale metabolic model of Bacillus cereus (strain ZK / E33L): 3 reactions and 2 genes.
The model assigns no subsystems; reactions are grouped by the KEGG pathway of their KEGG reaction, so a group may be only a fragment of its pathway. Arrows are two-way because the pipeline did not curate directions.

reaction | equation | compartment | EC | gene rule | PMID
CDP-choline:N-acylsphingosine cholinephosphotransferase | H(+) + CMP + N-acyl-sphingosylphosphocholine <-> N-acylsphingosine + CDP-choline(1-) | intracellular | 2.7.8.3 | BCZK0589 | -
Sphingomyelin cholinephosphohydrolase | H2O + N-acyl-sphingosylphosphocholine <-> H(+) + N-acylsphingosine + choline phosphate | intracellular | 3.1.4.12, 3.1.4.3 | BCZK0589 or MetaCyc_GHG7_653_MONOMER | -
ceramide:phosphatidylcholine cholinephosphotransferase | N-acylsphingosine + a 1,2-diacyl-sn-glycero-3-phosphocholine <-> N-acyl-sphingosylphosphocholine + 1,2-diacyl-sn-glycerol | intracellular | 2.7.8.27, 2.7.8.3 | BCZK0589 | -

Genes: BCZK0589, MetaCyc_GHG7_653_MONOMER

Subsystem: Sphingolipid metabolism